Pathway: Carbapenem biosynthesis - Burkholderia sp. KJ006
KEGG pathway buk00332
Organism: Burkholderia sp. KJ006 (Prokaryotes > Bacteria > Betaproteobacteria > Burkholderia)
The steps and any description are KEGG's general ones. This genome's genes are matched to them by orthology.
Class: Metabolism > Biosynthesis of other secondary metabolites

Reactions
  L-Glutamate => L-Glutamyl 5-phosphate. ATP + L-Glutamate <=> ADP + L-Glutamyl 5-phosphate (R00239, EC 2.7.2.11). Catalysed by glutamate 5-kinase: MYA_0500.
  L-Glutamyl 5-phosphate => L-Glutamate 5-semialdehyde. L-Glutamate 5-semialdehyde + Orthophosphate + NADP+ <=> L-Glutamyl 5-phosphate + NADPH + H+ (R03313, EC 1.2.1.41). Catalysed by glutamate-5-semialdehyde dehydrogenase: MYA_0567.
